Arginine and proline metabolism in Leadbetterella byssophila (strain DSM 17132 / KACC 11308 / 4M15)
Subsystem of Path2Models BMID000000141496, a genome-scale metabolic model of Leadbetterella byssophila (strain DSM 17132 / KACC 11308 / 4M15). It holds 58 reactions and 69 genes.
The model assigns no subsystems; reactions are grouped by the KEGG pathway of their KEGG reaction, so a group may be only a fragment of its pathway. Arrows are two-way because the pipeline did not curate directions.

reaction | equation | compartment | EC | gene rule | PMID
MNXR32767_i: L-Glutamate:ammonia ligase (ADP-forming) | H(+) + L-glutamine zwitterion + ADP + phosphate <-> NH4(+) + ATP + L-glutamate | intracellular | 6.3.1.2 | Lbys_0888 or Lbys_1143 or MetaCyc_GHFA_901_MONOMER or MetaCyc_GHFA_1160_MONOMER | -
MNXR32818_i: L-glutamate:NAD+ oxidoreductase (deaminating) | H2O + NAD(+) + L-glutamate <-> H(+) + NADH(2-) + NH4(+) + 2-oxoglutarate | intracellular | 1.4.1.2, 1.4.1.3, 1.4.1.4 | Lbys_2795 or Lbys_1261 or Lbys_1542 or Lbys_1543 or Lbys_2637 | -
MNXR33333_i: L-Glutamate:NADP+ oxidoreductase (deaminating) | H2O + NADP(+) + L-glutamate <-> H(+) + NH4(+) + 2-oxoglutarate + NADPH | intracellular | 1.4.1.13, 1.4.1.2, 1.4.1.3, 1.4.1.4 | Lbys_2795 or Lbys_1261 or Lbys_1542 or Lbys_1543 or Lbys_2637 or MetaCyc_GHFA_1279_MONOMER or MetaCyc_GHFA_2835_MONOMER | -
MNXR30610_i: N2-Acetyl-L-ornithine:2-oxoglutarate aminotransferase | 2-oxoglutarate + N(2)-acetyl-L-ornithine zwitterion <-> 2-acetamido-5-oxopentanoate + L-glutamate | intracellular | 2.6.1.11 | Lbys_1951 or MetaCyc_GHFA_1972_MONOMER | -
MNXR571_i: N-acetyl-L-glutamate-5-semialdehyde:NADP+ 5-oxidoreductase (phosphrylating) | H(+) + N-acetyl-L-gamma-glutamyl phosphate(3-) + NADPH <-> 2-acetamido-5-oxopentanoate + NADP(+) + phosphate | intracellular | 1.2.1.38 | Lbys_1952 or MetaCyc_GHFA_1973_MONOMER | -
MNXR32829_i: (S)-1-pyrroline-5-carboxylate:NADP+ oxidoreductase | 2 H2O + (S)-1-pyrroline-5-carboxylate + NADP(+) <-> H(+) + NADPH + L-glutamate | intracellular | 1.5.1.12 | Lbys_3137 or MetaCyc_GHFA_3188_MONOMER | -
MNXR32068_i: (S)-1-pyrroline-5-carboxylate:NAD+ oxidoreductase | 2 H2O + (S)-1-pyrroline-5-carboxylate + NAD(+) <-> H(+) + NADH(2-) + L-glutamate | intracellular | 1.5.1.-, 1.5.1.12 | Lbys_3137 | -
MNXR32762_i: L-Ornithine:2-oxo-acid aminotransferase | L-ornithinium(1+) + 2-oxoglutarate <-> L-glutamic 5-semialdehyde zwitterion + L-glutamate | intracellular | 2.6.1.13 | Lbys_2951 | -
MNXR32297_i: L-Glutamate 5-semialdehyde:NAD+ oxidoreductase | H2O + L-glutamic 5-semialdehyde zwitterion + NAD(+) <-> 2 H(+) + NADH(2-) + L-glutamate | intracellular | 1.5.1.12 | Lbys_3137 | -
MNXR59766_i: L-erythro-4-hydroxyglutamate:2-oxoglutarate aminotransferase | 2-oxoglutarate + 4-hydroxy-L-glutamate(1-) <-> L-glutamate + D-4-hydroxy-2-oxoglutarate | intracellular | 2.6.1.1, 2.6.1.23 | Lbys_2637 | -
MNXR56317_i: D-4-Hydroxy-2-oxoglutarate glyoxylate-lyase | pyruvate + glyoxylate <-> D-4-hydroxy-2-oxoglutarate | intracellular | 4.1.1.3, 4.1.2.14, 4.1.3.16 | Lbys_1616 | -
MNXR59767_i: D-Aspartate:2-oxoglutarate aminotransferase | 4-hydroxy-L-glutamate(1-) + oxaloacetate <-> D-4-hydroxy-2-oxoglutarate + D-aspartate(1-) | intracellular | 2.6.1.21 | Lbys_2637 | -
MNXR32778_i: ATP:L-glutamate 5-phosphotransferase | ATP + L-glutamate <-> L-gamma-glutamyl phosphate(2-) + ADP | intracellular | 2.7.2.11 | Lbys_3174 or MetaCyc_GHFA_3225_MONOMER | -
MNXR2454_i: L-glutamate-5-semialdehyde:NADP+ 5-oxidoreductase (phosphorylating) | H(+) + L-gamma-glutamyl phosphate(2-) + NADPH <-> L-glutamic 5-semialdehyde zwitterion + NADP(+) + phosphate | intracellular | 1.2.1.41 | Lbys_1954 or MetaCyc_GHFA_1975_MONOMER | -
MNXR2453_i: R03314 | H(+) + H2O + (S)-1-pyrroline-5-carboxylate <-> L-glutamic 5-semialdehyde zwitterion | intracellular | - | - | -
MNXR55820_i: L-Proline:NADP+ 5-oxidoreductase | 2 H(+) + (S)-1-pyrroline-5-carboxylate + NADPH <-> L-proline + NADP(+) | intracellular | 1.5.1.2 | Lbys_1718 or Lbys_0766 or MetaCyc_GHFA_1739_MONOMER | -
MNXR3012_i: trans-4-Hydroxy-L-proline:NADP+ 5-oxidoreductase | H(+) + H(+) + NADPH + 1-pyrroline-3-hydroxy-5-carboxylate <-> NADP(+) + trans-4-hydroxy-L-proline zwitterion | intracellular | 1.5.1.12, 1.5.1.2 | Lbys_1718 | -
MNXR3011_i: trans-4-Hydroxy-L-proline:NAD+ 5-oxidoreductase | H(+) + H(+) + NADH(2-) + 1-pyrroline-3-hydroxy-5-carboxylate <-> NAD(+) + trans-4-hydroxy-L-proline zwitterion | intracellular | 1.5.1.12, 1.5.1.2 | Lbys_1718 | -
MNXR5442_i: trans-4-Hydroxy-L-proline 2-epimerase | cis-4-hydroxy-D-proline zwitterion <-> trans-4-hydroxy-L-proline zwitterion | intracellular | 5.1.1.8 | Lbys_1776 | -
MNXR59472_i: trans-4-Hydroxy-L-proline:(acceptor) oxidoreductase | H(+) + FADH2 + 1-pyrroline-3-hydroxy-5-carboxylate <-> trans-4-hydroxy-L-proline zwitterion + FAD | intracellular | 1.5.-.-, 1.5.1.12, 1.5.99.8 | Lbys_1718 | -
MNXR4440_i: L-Proline,2-oxoglutarate:oxygen oxidoreductase (4-hydroxylating) | CO(2) + succinate(2-) + trans-4-hydroxy-L-proline zwitterion <-> L-proline + 2-oxoglutarate + dioxygen | intracellular | 1.14.11.-, 1.14.11.2, 1.14.11.29 | MetaCyc_GHFA_3180_MONOMER | -
MNXR7577_i: L-Arginine,NADPH:oxygen oxidoreductase (nitric-oxide-forming) | 4 H2O + 2 L-citrulline zwitterion + 2 nitric oxide + 3 NADP(+) <-> H(+) + 4 dioxygen + 3 NADPH + 2 L-argininium(1+) | intracellular | 1.14.13.165, 1.14.13.39 | Lbys_1030 or MetaCyc_GHFA_2601_MONOMER | -
MNXR782_i: 2-(Nomega-L-arginino)succinate arginine-lyase (fumarate-forming) | L-argininium(1+) + fumarate(2-) <-> (N(omega)-L-arginino)succinate(1-) | intracellular | 4.3.2.1 | Lbys_2918 or MetaCyc_GHFA_2966_MONOMER | -
MNXR783_i: L-Citrulline:L-aspartate ligase (AMP-forming) | H(+) + diphosphate(3-) + AMP + (N(omega)-L-arginino)succinate(1-) <-> L-citrulline zwitterion + ATP + L-aspartate(1-) | intracellular | 6.3.4.5 | Lbys_2279 or MetaCyc_GHFA_2306_MONOMER | -
MNXR777_i: L-Arginine iminohydrolase | H2O + L-argininium(1+) <-> NH4(+) + L-citrulline zwitterion | intracellular | 3.5.3.15, 3.5.3.6 | Lbys_1030 or MetaCyc_GHFA_1046_MONOMER | -
MNXR8886_i: N-acetyl-L-citrulline amidohydrolase | H2O + N-acetyl-L-citrullinate <-> L-citrulline zwitterion + acetate | intracellular | 3.5.1.16, 3.5.1.- | Lbys_2737 | -
MNXR437_i: N2-Acetyl-L-ornithine amidohydrolase | H2O + N(2)-acetyl-L-ornithine zwitterion <-> L-ornithinium(1+) + acetate | intracellular | 3.5.1.14, 3.5.1.16 | Lbys_2737 or MetaCyc_GHFA_2660_MONOMER | -
MNXR3985_i: L-ornithine ammonia-lyase (cyclizing; L-proline-forming) | L-ornithinium(1+) <-> L-proline + NH4(+) | intracellular | 4.3.1.12 | Lbys_1629 or MetaCyc_GHFA_1650_MONOMER | -
MNXR6639_i: Agmatine iminohydrolase | H2O + agmatinium(2+) <-> N-carbamoylputrescinium(1+) + NH4(+) | intracellular | 3.5.3.12 | Lbys_1181 or MetaCyc_GHFA_1199_MONOMER | -
MNXR6619_i: N-Carbamoylputrescine amidohydrolase | 2 H(+) + N-carbamoylputrescinium(1+) + H2O <-> putrescine + CO(2) + NH4(+) | intracellular | 3.5.1.53 | Lbys_1544 | -
MNXR778_i: L-arginine carboxy-lyase (agmatine-forming) | H(+) + L-argininium(1+) <-> CO(2) + agmatinium(2+) | intracellular | 4.1.1.19 | Lbys_0626 | -
MNXR558_i: Agmatine amidinohydrolase | H2O + agmatinium(2+) <-> urea + putrescine | intracellular | 3.5.3.11 | MetaCyc_GHFA_1806_MONOMER | -
MNXR4515_i: acetyl-CoA:putrescine N-acetyltransferase | H(+) + N-acetylputrescinium + CoA <-> putrescine + acetyl-CoA(4-) | intracellular | 2.3.1.57 | MetaCyc_GHFA_1345_MONOMER | -
MNXR30582_i: acetyl-CoA:L-glutamate N-acetyltransferase | H(+) + CoA + N-acetyl-L-glutamate(2-) <-> acetyl-CoA(4-) + L-glutamate | intracellular | 2.1.4.1, 2.3.1.1 | MetaCyc_GHFA_2966_MONOMER | -
MNXR32746_i: L-Glutamine amidohydrolase | H2O + L-glutamine zwitterion <-> NH4(+) + L-glutamate | intracellular | 1.4.1.13, 1.4.7.1, 3.5.1.2, 3.5.1.38, 4.3.3.6, 6.3.5.4, 6.3.5.5 | Lbys_0888 or Lbys_1143 or MetaCyc_GHFA_80_MONOMER or MetaCyc_GHFA_224_MONOMER or MetaCyc_GHFA_3362_MONOMER or MetaCyc_GHFA_1930_MONOMER | -
MNXR33559_i: N2-Acetyl-L-ornithine:L-glutamate N-acetyltransferase | L-ornithinium(1+) + N-acetyl-L-glutamate(2-) <-> N(2)-acetyl-L-ornithine zwitterion + L-glutamate | intracellular | 2.3.1.35 | Lbys_2737 | -
MNXR1064_i: ATP:carbamate phosphotransferase | 2 H(+) + carbamoyl phosphate(2-) + ADP <-> CO(2) + NH4(+) + ATP | intracellular | 2.7.2.2 | - | -
MNXR61034_i: carboxyspermidine carboxy-lyase (spermidine-forming) | H(+) + carboxyspermidine <-> spermidine(3+) + CO(2) | intracellular | 4.1.1.-, 4.1.1.96 | Lbys_1406 | -
MNXR61035_i: carboxynorspermidine carboxy-lyase (norspermidine-forming) | H(+) + carboxynorspermidine <-> CO(2) + bis(3-azaniumylpropyl)azanium | intracellular | 4.1.1.-, 4.1.1.96 | Lbys_1406 or MetaCyc_GHFA_1425_MONOMER | -
MNXR681_i: urea-1-carboxylate amidohydrolase | 3 H(+) + urea-1-carboxylate + H2O <-> 2 CO(2) + 2 NH4(+) | intracellular | 3.5.1.54 | MetaCyc_GHFA_889_MONOMER or MetaCyc_GHFA_1243_MONOMER | -
MNXR6370_i: Carbon-dioxide:ammonia ligase (ADP-forming,carbamate-phosphorylating) | 3 H(+) + carbamoyl phosphate(2-) + 2 ADP + phosphate <-> CO(2) + NH4(+) + H2O + 2 ATP | intracellular | 6.3.4.16 | MetaCyc_GHFA_224_MONOMER | -
MNXR780_i: L-Arginine amidinohydrolase | H2O + L-argininium(1+) <-> L-ornithinium(1+) + urea | intracellular | 3.5.3.1 | MetaCyc_GHFA_1806_MONOMER | -
MNXR3940_i: Carbamoyl-phosphate:L-ornithine carbamoyltransferase | H(+) + L-citrulline zwitterion + phosphate <-> L-ornithinium(1+) + carbamoyl phosphate(2-) | intracellular | 2.1.3.3 | MetaCyc_GHFA_2176_MONOMER | -
MNXR8898_i: carbamoyl-phosphate:N2-succinyl-L-ornithine carbamoyltransferase | H(+) + N(2)-(3-carboxylatopropionyl)-L-citrullinate + phosphate <-> N(2)-succinyl-L-ornithinate(1-) + carbamoyl phosphate(2-) | intracellular | 2.1.3.11 | Lbys_2153 | -
MNXR4062_i: L-Proline:NAD+ 5-oxidoreductase | H(+) + H(+) + NADH(2-) + (S)-1-pyrroline-5-carboxylate <-> L-proline + NAD(+) | intracellular | 1.5.1.2, 1.5.99.8 | Lbys_1718 or Lbys_0766 | -
MNXR26532_i: L-1-Pyrroline-3-hydroxy-5-carboxylate:NAD+ oxidoreductase | 2 H2O + NAD(+) + 1-pyrroline-3-hydroxy-5-carboxylate <-> H(+) + NADH(2-) + 4-hydroxy-L-glutamate(1-) | intracellular | 1.5.1.-, 1.5.1.12 | Lbys_3137 or MetaCyc_GHFA_3188_MONOMER | -
MNXR26535_i: L-1-Pyrroline-3-hydroxy-5-carboxylate:NADP+ oxidoreductase | 2 H2O + NADP(+) + 1-pyrroline-3-hydroxy-5-carboxylate <-> H(+) + 4-hydroxy-L-glutamate(1-) + NADPH | intracellular | 1.5.1.12 | Lbys_3137 | -
MNXR54919_i: L-erythro-4-Hydroxyglutamate:NAD+ oxidoreductase | H2O + L-4-hydroxyglutamate semialdehyde + NAD(+) <-> 2 H(+) + NADH(2-) + 4-hydroxy-L-glutamate(1-) | intracellular | 1.5.1.12, 1.5.99.8 | Lbys_3137 or Lbys_0766 | -
MNXR337_i: 4-aminobutanal:NAD+ 1-oxidoreductase | H2O + 4-ammoniobutanal + NAD(+) <-> 2 H(+) + NADH(2-) + 4-aminobutanoate | intracellular | 1.2.1.-, 1.2.1.19, 1.2.1.3 | Lbys_0218 or Lbys_0249 or Lbys_2891 | -
MNXR14923_i: 4-Aminobutyraldehyde:NAD+ oxidoreductase | H2O + 4-ammoniobutanal + NADP(+) <-> 2 H(+) + 4-aminobutanoate + NADPH | intracellular | 1.2.1.3 | Lbys_0218 or Lbys_0249 or Lbys_2891 | -
MNXR3689_i: N4-Acetylaminobutanal:NAD+ oxidoreductase | 2 H(+) + NADH(2-) + 4-acetamidobutanoate <-> 4-acetamidobutanal + H2O + NAD(+) | intracellular | 1.2.1.3 | Lbys_0218 or Lbys_0249 or Lbys_2891 or MetaCyc_GHFA_219_MONOMER or MetaCyc_GHFA_227_MONOMER or MetaCyc_GHFA_250_MONOMER or MetaCyc_GHFA_1796_MONOMER or MetaCyc_GHFA_2646_MONOMER or MetaCyc_GHFA_2939_MONOMER | -
MNXR4831_i: N-succinyl-L-glutamate 5-semialdehyde:NAD+ oxidoreductase | 2 H(+) + NADH(2-) + N-(3-carboxylatopropanoyl)-L-glutamate(3-) <-> N-succinyl-L-glutamic 5-semialdehyde(2-) + H2O + NAD(+) | intracellular | 1.2.1.71 | MetaCyc_GHFA_219_MONOMER or MetaCyc_GHFA_227_MONOMER or MetaCyc_GHFA_250_MONOMER or MetaCyc_GHFA_1796_MONOMER or MetaCyc_GHFA_2646_MONOMER or MetaCyc_GHFA_2939_MONOMER | -
MNXR56693_i: L-proline:(acceptor) oxidoreductase | H(+) + AH2 + (S)-1-pyrroline-5-carboxylate <-> L-proline + an oxidized electron acceptor | intracellular | 1.5.99.8 | Lbys_0766 or Lbys_1718 or MetaCyc_GHFA_779_MONOMER | -
MNXR59113_i: R00135 | H2O + a peptide <-> L-proline + a peptide | intracellular | 3.4.11.5 | Lbys_3606 | -
MNXR5681_i: proline racemase | D-proline zwitterion <-> L-proline | intracellular | 5.1.1.4 | MetaCyc_GHFA_1797_MONOMER | -
MNXR55775_i: N-(omega)-Hydroxyarginine,NADPH:oxygen oxidoreductase (nitric-oxide-forming) | H(+) + 2 H2O + 2 L-citrulline zwitterion + 2 nitric oxide + NADP(+) <-> 2 H(+) + 2 N(omega)-hydroxyarginine + 2 dioxygen + NADPH | intracellular | 1.14.13.165, 1.14.13.39 | MetaCyc_GHFA_2601_MONOMER | -
MNXR55774_i: L-Arginine,NADPH:oxygen oxidoreductase (N-(omega)-hydroxyarginine-forming) | H(+) + dioxygen + NADPH + L-argininium(1+) <-> H(+) + N(omega)-hydroxyarginine + H2O + NADP(+) | intracellular | 1.14.13.165, 1.14.13.39 | MetaCyc_GHFA_2601_MONOMER | -
MNXR382_i: ATP:N-acetyl-L-glutamate 5-phosphotransferase | ATP + N-acetyl-L-glutamate(2-) <-> N-acetyl-L-gamma-glutamyl phosphate(3-) + ADP | intracellular | 2.7.2.8 | Lbys_2092 or MetaCyc_GHFA_2114_MONOMER | -

Genes: Lbys_2279, MetaCyc_GHFA_2306_MONOMER, Lbys_2918, MetaCyc_GHFA_2966_MONOMER, Lbys_2795, Lbys_1261, Lbys_1542, Lbys_1543, Lbys_2637, MetaCyc_GHFA_1279_MONOMER, MetaCyc_GHFA_2835_MONOMER, Lbys_0888, Lbys_1143, MetaCyc_GHFA_901_MONOMER, MetaCyc_GHFA_1160_MONOMER, Lbys_3137, MetaCyc_GHFA_3188_MONOMER, Lbys_2092, MetaCyc_GHFA_2114_MONOMER, Lbys_1952, MetaCyc_GHFA_1973_MONOMER, Lbys_1951, MetaCyc_GHFA_1972_MONOMER, Lbys_2737, MetaCyc_GHFA_2660_MONOMER, Lbys_2951, Lbys_1718, Lbys_0766, MetaCyc_GHFA_1739_MONOMER, MetaCyc_GHFA_779_MONOMER, Lbys_3606, Lbys_1616, Lbys_0626, Lbys_1181, MetaCyc_GHFA_1199_MONOMER, Lbys_1544, Lbys_3174, MetaCyc_GHFA_3225_MONOMER, Lbys_1954, MetaCyc_GHFA_1975_MONOMER, Lbys_0218, Lbys_0249, Lbys_2891, MetaCyc_GHFA_219_MONOMER, MetaCyc_GHFA_227_MONOMER, MetaCyc_GHFA_250_MONOMER, MetaCyc_GHFA_1796_MONOMER, MetaCyc_GHFA_2646_MONOMER, MetaCyc_GHFA_2939_MONOMER, Lbys_1030, MetaCyc_GHFA_1046_MONOMER, Lbys_1629, MetaCyc_GHFA_1650_MONOMER, Lbys_1776, Lbys_1406, MetaCyc_GHFA_1425_MONOMER, Lbys_2153, MetaCyc_GHFA_80_MONOMER, MetaCyc_GHFA_224_MONOMER, MetaCyc_GHFA_3362_MONOMER, MetaCyc_GHFA_1930_MONOMER, MetaCyc_GHFA_2601_MONOMER, MetaCyc_GHFA_2176_MONOMER, MetaCyc_GHFA_889_MONOMER, MetaCyc_GHFA_1243_MONOMER, MetaCyc_GHFA_1797_MONOMER, MetaCyc_GHFA_3180_MONOMER, MetaCyc_GHFA_1345_MONOMER, MetaCyc_GHFA_1806_MONOMER